Pseudomonas putida KT2440 (matthiaskoenig/cy3sbml): Gluconeogenesis
Organism: Pseudomonas putida KT2440
9 reactions and 11 genes.

- Acetate + ATP + CoA <=> Acetyl-CoA + AMP + Diphosphate in the cytosol. Acetyl-CoA synthetase (EC 6.2.1.1), encoded by PP_4487 or PP_4702.
- S-Acetyldihydrolipoamide + CoA <=> Acetyl-CoA + Dihydrolipoamide in the cytosol. Pyruvate dehydrogenase (dihydrolipoamide) reversible (EC 2.3.1.12, 2.3.1.168), encoded by PP_0338.
- D-Glycerate 2-phosphate <=> H2O + Phosphoenolpyruvate in the cytosol. Enolase (EC 4.2.1.11), encoded by PP_1612.
- ADP + H+ + Phosphoenolpyruvate => ATP + Pyruvate in the cytosol. Pyruvate kinase (EC 2.7.1.40), encoded by PP_4301 or PP_1362.
- H+ + Lipoamide + Pyruvate => S-Acetyldihydrolipoamide + CO2 in the cytosol. Pyruvate dehydrogenase (lipoamide) (EC 1.2.4.1), encoded by PP_0339.
- D-Glycerate 2-phosphate <=> 3-Phospho-D-glycerate in the cytosol. Phosphoglycerate mutase (EC 5.4.2.1, 5.4.2.11, 5.4.2.12), encoded by PP_5056.
- 3-Phospho-D-glycerate + ATP <=> 3-Phospho-D-glyceroyl phosphate + ADP in the cytosol. Phosphoglycerate kinase (EC 2.7.2.3), encoded by PP_4963.
- Glyceraldehyde 3-phosphate + NAD+ + Phosphate <=> 3-Phospho-D-glyceroyl phosphate + H+ + NADH in the cytosol. Glyceraldehyde-3-phosphate dehydrogenase (EC 1.2.1.12, 1.2.1.59), encoded by PP_1009.
- Dihydroxyacetone phosphate <=> Glyceraldehyde 3-phosphate in the cytosol. Triose-phosphate isomerase (EC 5.3.1.1), encoded by PP_4715.